Riboflavin Metabolism in Saccharomyces cerevisiae S288C
Subsystem of Model Exported from COBRA Toolbox (rangel10/tesis-repo), a genome-scale metabolic model of Saccharomyces cerevisiae S288C. It holds 14 reactions and 11 genes.

1. Acid phosphatase  extracellular  secreted, EC 3.1.3.102, 3.1.3.2
   FMN + H2O -> Phosphate + Riboflavin  (extracellular space)
   Genes: PHO5 or PHO11

2. 3,4-Dihydroxy-2-butanone-4-phosphate synthase, EC 4.1.99.12
   D-Ribulose 5-phosphate -> 3,4-dihydroxy-2-butanone 4-phosphate + Formate + H+  (cytoplasm)
   Genes: RIB3

3. Riboflavin synthase, EC 2.5.1.78, 2.5.1.9
   4-(1-D-Ribitylamino)-5-aminouracil + 3,4-dihydroxy-2-butanone 4-phosphate -> 6,7-Dimethyl-8-(1-D-ribityl)lumazine + 2 H2O + Phosphate  (cytoplasm)
   Genes: RIB4

4. Riboflavin synthase, EC 2.5.1.9
   2 6,7-Dimethyl-8-(1-D-ribityl)lumazine -> 4-(1-D-Ribitylamino)-5-aminouracil + Riboflavin  (cytoplasm)
   Genes: RIB5

5. Riboflavin kinase, EC 2.7.1.26
   ATP + Riboflavin -> ADP + FMN + H+  (cytoplasm)
   Genes: FMN1

6. FMN adenylyltransferase, EC 2.7.7.2
   ATP + FMN + H+ -> FAD + Diphosphate  (cytoplasm)
   Genes: FAD1

7. FMN reductase, EC 1.5.1.-, 1.5.1.36, 1.5.1.39
   FMN + H+ + NADH -> Reduced FMN + NAD+  (cytoplasm)
   Genes: LOT6

8. FMN reductase, EC 1.5.1.-, 1.5.1.38, 1.5.1.39
   FMN + H+ + NADPH -> Reduced FMN + NADP+  (cytoplasm)
   Genes: LOT6

9. GTP cyclohydrolase II
   GTP + 3 H2O -> 2 5 Diamino 6 hydroxy 4 5 phosphoribosylamino pyrimidine + Formate + 2 H+ + Diphosphate  (cytoplasm)
   Genes: RIB1

10. 2 5 diamino 6 ribosylamino 4 3H  pyrimidinone 5  phosphate reductase  nadph
   2 5 Diamino 6 hydroxy 4 5 phosphoribosylamino pyrimidine + H+ + NADPH -> 2 5 diamino 6 ribitylamino 4 3H pyrimidinone 5 phosphate + NADP+  (cytoplasm)
   Genes: RIB7

11. 2 5 diamino 6 ribitylamino 4 3H  pyrimidinone 5  phosphate deaminase
   2 5 diamino 6 ribitylamino 4 3H pyrimidinone 5 phosphate + H2O + H+ -> 5-Amino-6-(5'-phosphoribitylamino)uracil + Ammonium  (cytoplasm)
   Genes: RIB2

12. Pyrimidine phosphatase, EC 3.1.3.-, 3.1.3.104
   5-Amino-6-(5'-phosphoribitylamino)uracil + H2O -> 4-(1-D-Ribitylamino)-5-aminouracil + Phosphate  (cytoplasm)

13. Riboflavin kinase  mitochondrial, EC 2.7.1.26
   ATP + Riboflavin -> ADP + FMN + H+  (mitochondrion)
   Genes: FMN1

14. FMN adenylyltransferase, EC 2.7.7.2
   ATP + FMN + H+ -> FAD + Diphosphate  (mitochondrion)

Genes: PHO5, PHO11, RIB3, RIB7, RIB2, FAD1, LOT6, RIB1, FMN1, RIB4, RIB5